YL27 (AGStecher/OMM12-Resource): succinate to cytochrome bd oxidase electron transfer
Organism: an organism or community that the file does not name
6 reactions and 3 genes.

reaction | equation | compartment | EC | gene rule | PMID
rxn08527_c0: fumarate reductase | Fumarate + Menaquinol 8 → Succinate + Menaquinone 8 | cytosol | 1.3.5.1 | QQR07851_1 and (QQR08270_1 or QQR10396_1) | -
rxn09272_c0: fumarate reductase complex (i.e. FRD, involved in anaerobic respiration, repressed in aerobic respiration) | Succinate + Ubiquinone-8 → Fumarate + Ubiquinol-8 | cytosol | 1.3.5.1 | QQR08270_1 or QQR10396_1 | -
rxn08528_c0: fumarate reductase | Fumarate + 2-Demethylmenaquinol 8 → Succinate + 2-Demethylmenaquinone 8 | cytosol | 1.3.5.1 | QQR07851_1 and (QQR08270_1 or QQR10396_1) | -
rxn09417_c0: Succinic dehydrogenase | Succinate + Ubiquinone-6 → Fumarate + Ubiquinol-6 | cytosol | 1.3.5.1 | QQR08270_1 or QQR10396_1 | -
rxn13706_c0: succinate dehydrogenase (menaquinol 7:0 proton) | Fumarate [cytosol] + mql7 [extracellular space] ⇌ Succinate [cytosol] + Menaquinone 7 [extracellular space] | several | 1.3.5.1 | QQR07851_1 and (QQR08270_1 or QQR10396_1) | -
rxn13707_c0: succinate dehydrogenase (methylmenaquinol 7: 0proton) | Fumarate [cytosol] + methymenaquinol 7 [extracellular space] → Succinate [cytosol] + methylmenaquinone 7 [extracellular space] | several | 1.3.5.1 | QQR07851_1 and (QQR08270_1 or QQR10396_1) | -